Pentose and glucuronate interconversions in Acidaminococcus fermentans DSM 20731
Subsystem of . (ModelSEED/MicrobiomeNotebooks), a genome-scale metabolic model of Acidaminococcus fermentans DSM 20731. It holds 4 reactions and 7 genes.
The model file names no subsystems; reactions are grouped by the subsystem or pathway that their identifiers have in BiGG, VMH, KEGG or MetaCyc, so a group may be only a fragment of its pathway.

reaction | equation | compartment | EC | gene rule | PMID
UTP:alpha-D-glucose-1-phosphate uridylyltransferase | UTP + Glucose-1-phosphate -> PPi + UDP-glucose | cytosol | 2.7.7.9 | KEEIED_03970 or KEEIED_07315 | -
UDP-glucose:NAD+ 6-oxidoreductase | H2O + 2 NAD + UDP-glucose <-> 2 NADH + 3 H+ + UDPglucuronate | cytosol | 1.1.1.22 | KEEIED_02640 or KEEIED_03005 | -
D-altronate hydro-lyase (2-dehydro-3-deoxy-D-gluconate-forming) | D-Altronate -> H2O + 2-keto-3-deoxygluconate | cytosol | 4.2.1.7 | KEEIED_08910 | -
L-Arabitol:NADP+ 1-oxidoreductase | NADP + L-Lyxitol <-> NADPH + H+ + L-Arabinose | cytosol | 1.1.1.21 | KEEIED_02765 or KEEIED_02770 | -